Beta oxidation of even-chain fatty acids (mitochondrial) in Homo sapiens
Subsystem of blankName (saracardoso/Metabolic_Models), a genome-scale metabolic model of Homo sapiens. It holds 59 reactions and 13 genes.

- docosanoyl-CoA + FAD → (2E)-docosenoyl-CoA + FADH2 in the mitochondria. MAR03107 (EC 1.3.8.7, 1.3.8.8, 1.3.8.9, 1.3.99.-), encoded by ACADVL or ACADL or ACADM or ACAD9.
- (2E)-docosenoyl-CoA + H2O → 3-hydroxydocosanoyl-CoA in the mitochondria. MAR03108 (EC 4.2.1.17), encoded by HADHA and EHHADH and ECHS1.
- 3-hydroxydocosanoyl-CoA + NAD+ → 3-oxodocosanoyl-CoA + H+ + NADH in the mitochondria. MAR03109 (EC 1.1.1.35, 1.1.1.211), encoded by HSD17B10 and HADHA and HADH.
- 3-oxodocosanoyl-CoA + CoA → acetyl-CoA + eicosanoyl-CoA in the mitochondria. MAR03110 (EC 2.3.1.16, 1.1.1.211), encoded by HADHA and HADHB and ACAA2.
- eicosanoyl-CoA + FAD → (2E)-eicosenoyl-CoA + FADH2 in the mitochondria. MAR03111 (EC 1.3.8.7, 1.3.8.8, 1.3.8.9, 1.3.99.-), encoded by ACADVL or ACADL or ACADM or ACAD9.
- (2E)-eicosenoyl-CoA + H2O → 3-hydroxyeicosanoyl-CoA in the mitochondria. MAR03112 (EC 4.2.1.17), encoded by HADHA and EHHADH and ECHS1.
- 3-hydroxyeicosanoyl-CoA + NAD+ → 3-oxoeicosanoyl-CoA + H+ + NADH in the mitochondria. MAR03113 (EC 1.1.1.35, 1.1.1.211), encoded by HSD17B10 and HADHA and HADH.
- 3-oxoeicosanoyl-CoA + CoA → acetyl-CoA + stearoyl-CoA in the mitochondria. MAR03114 (EC 2.3.1.16, 1.1.1.211), encoded by HADHA and HADHB and ACAA2.
- FAD + stearoyl-CoA → (2E)-octadecenoyl-CoA + FADH2 in the mitochondria. MAR03115 (EC 1.3.8.7, 1.3.8.8, 1.3.8.9, 1.3.99.-), encoded by ACADVL or ACADL or ACADM or ACAD9.
- (2E)-octadecenoyl-CoA + H2O → 3-hydroxyoctadecanoyl-CoA in the mitochondria. MAR03116 (EC 4.2.1.17), encoded by HADHA and EHHADH and ECHS1.
- 3-hydroxyoctadecanoyl-CoA + NAD+ → 3-oxooctadecanoyl-CoA + H+ + NADH in the mitochondria. MAR03117 (EC 1.1.1.35, 1.1.1.211), encoded by HSD17B10 and HADHA and HADH.
- 3-oxooctadecanoyl-CoA + CoA → acetyl-CoA + palmitoyl-CoA in the mitochondria. MAR03118 (EC 2.3.1.16, 1.1.1.211), encoded by HADHA and HADHB and ACAA2.
- FAD + palmitoyl-CoA → (2E)-hexadecenoyl-CoA + FADH2 in the mitochondria. MAR03121 (EC 1.3.8.7, 1.3.8.8, 1.3.8.9, 1.3.99.-), encoded by ACADVL or ACADL or ACADM or ACAD9. PMID 13295225, 1540149. Closed in the default model.
- (2E)-hexadecenoyl-CoA + H2O → (S)-3-hydroxyhexadecanoyl-CoA in the mitochondria. MAR03122 (EC 4.2.1.17), encoded by HADHA and EHHADH and ECHS1. PMID 8012501, 8188243, 1550553.
- (S)-3-hydroxyhexadecanoyl-CoA + NAD+ → 3-oxopalmitoyl-CoA + H+ + NADH in the mitochondria. MAR03123 (EC 1.1.1.35, 1.1.1.211), encoded by HSD17B10 and HADHA and HADH. PMID 10231530, 10329704, 1550553, 1651711, 7150615, 8188243, 8687463, 9553139.
- 3-oxopalmitoyl-CoA + CoA → acetyl-CoA + myristoyl-CoA in the mitochondria. MAR03125 (EC 2.3.1.16, 1.1.1.211), encoded by HADHA and HADHB and ACAA2. PMID 10706581, 1121274, 1679347, 3194209, 6378901, 8241273.
- FAD + myristoyl-CoA → (2E)-tetradecenoyl-CoA + FADH2 in the mitochondria. MAR03128 (EC 1.3.8.7, 1.3.8.8, 1.3.8.9, 1.3.99.-), encoded by ACADVL or ACADL or ACADM or ACAD9. PMID 13295225, 1540149. Closed in the default model.
- (2E)-tetradecenoyl-CoA + H2O → (S)-3-hydroxytetradecanoyl-CoA in the mitochondria. MAR03129 (EC 4.2.1.17), encoded by HADHA and EHHADH and ECHS1. PMID 8012501, 8188243, 1550553.
- (S)-3-hydroxytetradecanoyl-CoA + NAD+ → 3-oxotetradecanoyl-CoA + H+ + NADH in the mitochondria. MAR03130 (EC 1.1.1.35, 1.1.1.211), encoded by HSD17B10 and HADHA and HADH. PMID 10231530, 10329704, 1550553, 1651711, 7150615, 8188243, 8687463, 9553139, 1550553.
- 3-oxotetradecanoyl-CoA + CoA → acetyl-CoA + lauroyl-CoA in the mitochondria. MAR03132 (EC 2.3.1.16, 1.1.1.211), encoded by HADHA and HADHB and ACAA2. PMID 1121274, 1679347, 3194209, 6378901, 8241273, 1550553.
- FAD + lauroyl-CoA → (2E)-dodecenoyl-CoA + FADH2 in the mitochondria. MAR03135 (EC 1.3.8.7, 1.3.8.8, 1.3.8.9, 1.3.99.-), encoded by ACADVL or ACADL or ACADM or ACAD9. PMID 13295225, 1540149. Closed in the default model.
- (2E)-dodecenoyl-CoA + H2O → (S)-3-hydroxydodecanoyl-CoA in the mitochondria. MAR03136 (EC 4.2.1.17), encoded by HADHA and EHHADH and ECHS1. PMID 8012501, 8188243, 13295248.
- (S)-3-hydroxydodecanoyl-CoA + NAD+ → 3-oxododecanoyl-CoA + H+ + NADH in the mitochondria. MAR03137 (EC 1.1.1.35, 1.1.1.211), encoded by HSD17B10 and HADHA and HADH. PMID 10231530, 10329704, 1550553, 1651711, 7150615, 8188243, 8687463, 9553139, 8687463.
- 3-oxododecanoyl-CoA + CoA → acetyl-CoA + decanoyl-CoA in the mitochondria. MAR03139 (EC 2.3.1.16, 1.1.1.211), encoded by HADHA and HADHB and ACAA2. PMID 1121274, 1679347, 3194209, 6378901, 8241273, 1550553.
- decanoyl-CoA + FAD → (2E)-decenoyl-CoA + FADH2 in the mitochondria. MAR03142 (EC 1.3.8.7, 1.3.99.-), encoded by ACADM or ACAD9. PMID 13295225, 3597357. Closed in the default model.
- (2E)-decenoyl-CoA + H2O → (S)-hydroxydecanoyl-CoA in the mitochondria. MAR03143 (EC 4.2.1.17), encoded by HADHA and EHHADH and ECHS1. PMID 8012501, 8188243, 13295248.
- (S)-hydroxydecanoyl-CoA + NAD+ → 3-oxodecanoyl-CoA + H+ + NADH in the mitochondria. MAR03144 (EC 1.1.1.35, 1.1.1.211), encoded by HSD17B10 and HADHA and HADH. PMID 10231530, 10329704, 1550553, 1651711, 7150615, 8188243, 8687463, 9553139, 8687463.
- 3-oxodecanoyl-CoA + CoA → acetyl-CoA + octanoyl-CoA in the mitochondria. MAR03146 (EC 2.3.1.16, 1.1.1.211), encoded by HADHA and HADHB and ACAA2. PMID 1121274, 1679347, 3194209, 6378901, 8241273, 1550553.
- FAD + octanoyl-CoA → (2E)-octenoyl-CoA + FADH2 in the mitochondria. MAR03149 (EC 1.3.8.7, 1.3.99.-), encoded by ACADM or ACAD9. PMID 13295225, 3597357. Closed in the default model.
- (2E)-octenoyl-CoA + H2O → (S)-hydroxyoctanoyl-CoA in the mitochondria. MAR03150 (EC 4.2.1.17), encoded by HADHA and EHHADH and ECHS1. PMID 8012501, 8188243, 13295248.
- (S)-hydroxyoctanoyl-CoA + NAD+ → 3-oxooctanoyl-CoA + H+ + NADH in the mitochondria. MAR03151 (EC 1.1.1.35, 1.1.1.211), encoded by HSD17B10 and HADHA and HADH. PMID 10231530, 10329704, 1550553, 1651711, 7150615, 8188243, 8687463, 9553139, 8687463.
- 3-oxooctanoyl-CoA + CoA → acetyl-CoA + hexanoyl-CoA in the mitochondria. MAR03153 (EC 2.3.1.16, 1.1.1.211), encoded by HADHA and HADHB and ACAA2. PMID 1121274, 1679347, 3194209, 6378901, 8241273, 1550553.
- FAD + hexanoyl-CoA → (2E)-hexenoyl-CoA + FADH2 in the mitochondria. MAR03156 (EC 1.3.8.5), encoded by ACADSB. PMID 13295225, 3597357.
- (2E)-hexenoyl-CoA + H2O → (S)-hydroxyhexanoyl-CoA in the mitochondria. MAR03157 (EC 4.2.1.17), encoded by HADHA and EHHADH and ECHS1. PMID 8012501, 8188243, 13295248.
- (S)-hydroxyhexanoyl-CoA + NAD+ → 3-oxohexanoyl-CoA + H+ + NADH in the mitochondria. MAR03158 (EC 1.1.1.35, 1.1.1.211), encoded by HSD17B10 and HADHA and HADH. PMID 10231530, 10329704, 1550553, 1651711, 7150615, 8188243, 8687463, 9553139, 8687463.
- 3-oxohexanoyl-CoA + CoA → acetyl-CoA + butyryl-CoA in the mitochondria. MAR03160 (EC 2.3.1.16, 1.1.1.211), encoded by HADHA and HADHB and ACAA2. PMID 10806397, 1121274, 1679347, 1735445, 1979337, 2048733, 3194209, 6378901, 8241273, 1550553.
- (9E)-tetradecenoyl-CoA + 6 CoA + 5 FAD + 6 H2O + 6 NAD+ → 7 acetyl-CoA + 5 FADH2 + 6 H+ + 6 NADH in the mitochondria. MAR03398 (EC 4.2.1.17, 1.1.1.35, 1.1.1.211, 1.3.8.7, 1.3.8.8, 1.3.8.9, 2.3.1.16), encoded by ACAA1 or HSD17B10 or ACADVL or HADHA or ACADL or ACADM or ECHS1 or HADHB or HADH or ACAA2 or ACAD9. Closed in the default model.
- (13Z)-octadecenoyl-CoA + 8 CoA + 7 FAD + 8 H2O + 8 NAD+ → 9 acetyl-CoA + 7 FADH2 + 8 H+ + 8 NADH in the mitochondria. MAR03406 (EC 4.2.1.17, 1.1.1.35, 1.1.1.211, 1.3.8.7, 1.3.8.8, 1.3.8.9, 2.3.1.16), encoded by ACAA1 or HSD17B10 or ACADVL or HADHA or ACADL or ACADM or ECHS1 or HADHB or HADH or ACAA2 or ACAD9. Closed in the default model.
- (9E)-octadecenoyl-CoA + 8 CoA + 7 FAD + 8 H2O + 8 NAD+ → 9 acetyl-CoA + 7 FADH2 + 8 H+ + 8 NADH in the mitochondria. MAR03407 (EC 4.2.1.17, 1.1.1.35, 1.1.1.211, 1.3.8.7, 1.3.8.8, 1.3.8.9, 2.3.1.16), encoded by ACAA1 or HSD17B10 or ACADVL or HADHA or ACADL or ACADM or ECHS1 or HADHB or HADH or ACAA2 or ACAD9. Closed in the default model.
- (7Z)-octadecenoyl-CoA + 8 CoA + 7 FAD + 8 H2O + 8 NAD+ → 9 acetyl-CoA + 7 FADH2 + 8 H+ + 8 NADH in the mitochondria. MAR03408 (EC 4.2.1.17, 1.1.1.35, 1.1.1.211, 1.3.8.7, 1.3.8.8, 1.3.8.9, 2.3.1.16), encoded by ACAA1 or HSD17B10 or ACADVL or HADHA or ACADL or ACADM or ECHS1 or HADHB or HADH or ACAA2 or ACAD9. Closed in the default model.
- (6Z,9Z)-octadecadienoyl-CoA + 8 CoA + 6 FAD + 8 H2O + 8 NAD+ → 9 acetyl-CoA + 6 FADH2 + 8 H+ + 8 NADH in the mitochondria. MAR03409 (EC 4.2.1.17, 1.1.1.35, 1.1.1.211, 1.3.8.7, 1.3.8.8, 1.3.8.9, 2.3.1.16), encoded by ACAA1 or HSD17B10 or ACADVL or HADHA or ACADL or ACADM or ECHS1 or HADHB or HADH or ACAA2 or ACAD9. Closed in the default model.
- 9-eicosenoyl-CoA + 9 CoA + 8 FAD + 9 H2O + 9 NAD+ → 10 acetyl-CoA + 8 FADH2 + 9 H+ + 9 NADH in the mitochondria. MAR03411 (EC 4.2.1.17, 1.1.1.35, 1.1.1.211, 1.3.8.7, 1.3.8.8, 1.3.8.9, 2.3.1.16), encoded by ACAA1 or HSD17B10 or ACADVL or HADHA or ACADL or ACADM or ECHS1 or HADHB or HADH or ACAA2 or ACAD9. Closed in the default model.
- (8Z,11Z)-eicosadienoyl-CoA + 9 CoA + 7 FAD + 9 H2O + 9 NAD+ → 10 acetyl-CoA + 7 FADH2 + 9 H+ + 9 NADH in the mitochondria. MAR03413 (EC 4.2.1.17, 1.1.1.35, 1.1.1.211, 1.3.8.7, 1.3.8.8, 1.3.8.9, 2.3.1.16), encoded by ACAA1 or HSD17B10 or ACADVL or HADHA or ACADL or ACADM or ECHS1 or HADHB or HADH or ACAA2 or ACAD9. Closed in the default model.
- (5Z,8Z,11Z)-eicosatrienoyl-CoA + 9 CoA + 6 FAD + 9 H2O + 9 NAD+ → 10 acetyl-CoA + 6 FADH2 + 9 H+ + 9 NADH in the mitochondria. MAR03414 (EC 4.2.1.17, 1.1.1.35, 1.1.1.211, 1.3.8.7, 1.3.8.8, 1.3.8.9, 2.3.1.16), encoded by ACAA1 or HSD17B10 or ACADVL or HADHA or ACADL or ACADM or ECHS1 or HADHB or HADH or ACAA2 or ACAD9. Closed in the default model.
- (11Z)-docosenoyl-CoA + 10 CoA + 9 FAD + 10 H2O + 10 NAD+ → 11 acetyl-CoA + 9 FADH2 + 10 H+ + 10 NADH in the mitochondria. MAR03416 (EC 4.2.1.17, 1.1.1.35, 1.1.1.211, 1.3.8.7, 1.3.8.8, 1.3.8.9, 2.3.1.16), encoded by ACAA1 or HSD17B10 or ACADVL or HADHA or ACADL or ACADM or ECHS1 or HADHB or HADH or ACAA2 or ACAD9. Closed in the default model.
- (7Z,10Z,13Z,16Z)-docosatetraenoyl-CoA + 10 CoA + 6 FAD + 10 H2O + 10 NAD+ → 11 acetyl-CoA + 6 FADH2 + 10 H+ + 10 NADH in the mitochondria. MAR03421 (EC 4.2.1.17, 1.1.1.35, 1.1.1.211, 1.3.8.7, 1.3.8.8, 1.3.8.9, 2.3.1.16), encoded by ACAA1 or HSD17B10 or ACADVL or HADHA or ACADL or ACADM or ECHS1 or HADHB or HADH or ACAA2 or ACAD9. Closed in the default model.
- (4Z,7Z,10Z,13Z,16Z)-docosapentaenoyl-CoA + 10 CoA + 5 FAD + 10 H2O + 10 NAD+ → 11 acetyl-CoA + 5 FADH2 + 10 H+ + 10 NADH in the mitochondria. MAR03422 (EC 4.2.1.17, 1.1.1.35, 1.1.1.211, 1.3.8.7, 1.3.8.8, 1.3.8.9, 2.3.1.16), encoded by ACAA1 or HSD17B10 or ACADVL or HADHA or ACADL or ACADM or ECHS1 or HADHB or HADH or ACAA2 or ACAD9. Closed in the default model.
- (11Z,14Z)-eicosadienoyl-CoA + 9 CoA + 7 FAD + 9 H2O + 9 NAD+ → 10 acetyl-CoA + 7 FADH2 + 9 H+ + 9 NADH in the mitochondria. MAR03423 (EC 4.2.1.17, 1.1.1.35, 1.1.1.211, 1.3.8.7, 1.3.8.8, 1.3.8.9, 2.3.1.16), encoded by ACAA1 or HSD17B10 or ACADVL or HADHA or ACADL or ACADM or ECHS1 or HADHB or HADH or ACAA2 or ACAD9. Closed in the default model.
- (13Z,16Z)-docosadienoyl-CoA + 10 CoA + 8 FAD + 10 H2O + 10 NAD+ → 11 acetyl-CoA + 8 FADH2 + 10 H+ + 10 NADH in the mitochondria. MAR03424 (EC 4.2.1.17, 1.1.1.35, 1.1.1.211, 1.3.8.7, 1.3.8.8, 1.3.8.9, 2.3.1.16), encoded by ACAA1 or HSD17B10 or ACADVL or HADHA or ACADL or ACADM or ECHS1 or HADHB or HADH or ACAA2 or ACAD9. Closed in the default model.
- 10,13,16-docosatrienoyl-CoA + 10 CoA + 7 FAD + 10 H2O + 10 NAD+ → 11 acetyl-CoA + 7 FADH2 + 10 H+ + 10 NADH in the mitochondria. MAR03425 (EC 4.2.1.17, 1.1.1.35, 1.1.1.211, 1.3.8.7, 1.3.8.8, 1.3.8.9, 2.3.1.16), encoded by ACAA1 or HSD17B10 or ACADVL or HADHA or ACADL or ACADM or ECHS1 or HADHB or HADH or ACAA2 or ACAD9. Closed in the default model.
- 8 CoA + 5 FAD + 8 H2O + linolenoyl-CoA + 8 NAD+ → 9 acetyl-CoA + 5 FADH2 + 8 H+ + 8 NADH in the mitochondria. MAR03426 (EC 4.2.1.17, 1.1.1.35, 1.1.1.211, 1.3.8.7, 1.3.8.8, 1.3.8.9, 2.3.1.16), encoded by ACAA1 or HSD17B10 or ACADVL or HADHA or ACADL or ACADM or ECHS1 or HADHB or HADH or ACAA2 or ACAD9. Closed in the default model.
- (6Z,9Z,12Z,15Z)-octadecatetraenoyl-CoA + 8 CoA + 4 FAD + 8 H2O + 8 NAD+ → 9 acetyl-CoA + 4 FADH2 + 8 H+ + 8 NADH in the mitochondria. MAR09719 (EC 4.2.1.17, 1.1.1.35, 1.1.1.211, 1.3.8.7, 1.3.8.8, 1.3.8.9, 2.3.1.16), encoded by ACAA1 or HSD17B10 or ACADVL or HADHA or ACADL or ACADM or ECHS1 or HADHB or HADH or ACAA2 or ACAD9. Closed in the default model.
- (8Z,11Z,14Z,17Z)-eicosatetraenoyl-CoA + 9 CoA + 5 FAD + 9 H2O + 9 NAD+ → 10 acetyl-CoA + 5 FADH2 + 9 H+ + 9 NADH in the mitochondria. MAR03427 (EC 4.2.1.17, 1.1.1.35, 1.1.1.211, 1.3.8.7, 1.3.8.8, 1.3.8.9, 2.3.1.16), encoded by ACAA1 or HSD17B10 or ACADVL or HADHA or ACADL or ACADM or ECHS1 or HADHB or HADH or ACAA2 or ACAD9. Closed in the default model.
- (5Z,8Z,11Z,14Z,17Z)-eicosapentaenoyl-CoA + 9 CoA + 4 FAD + 9 H2O + 9 NAD+ → 10 acetyl-CoA + 4 FADH2 + 9 H+ + 9 NADH in the mitochondria. MAR03428 (EC 4.2.1.17, 1.1.1.35, 1.1.1.211, 1.3.8.7, 1.3.8.8, 1.3.8.9, 2.3.1.16), encoded by ACAA1 or HSD17B10 or ACADVL or HADHA or ACADL or ACADM or ECHS1 or HADHB or HADH or ACAA2 or ACAD9. Closed in the default model.
- (7Z,10Z,13Z,16Z,19Z)-docosapentaenoyl-CoA + 10 CoA + 5 FAD + 10 H2O + 10 NAD+ → 11 acetyl-CoA + 5 FADH2 + 10 H+ + 10 NADH in the mitochondria. MAR03429 (EC 4.2.1.17, 1.1.1.35, 1.1.1.211, 1.3.8.7, 1.3.8.8, 1.3.8.9, 2.3.1.16), encoded by ACAA1 or HSD17B10 or ACADVL or HADHA or ACADL or ACADM or ECHS1 or HADHB or HADH or ACAA2 or ACAD9. Closed in the default model.
- (4Z,7Z,10Z,13Z,16Z,19Z)-docosahexaenoyl-CoA + 10 CoA + 4 FAD + 10 H2O + 10 NAD+ → 11 acetyl-CoA + 4 FADH2 + 10 H+ + 10 NADH in the mitochondria. MAR03430 (EC 4.2.1.17, 1.1.1.35, 1.1.1.211, 1.3.8.7, 1.3.8.8, 1.3.8.9, 2.3.1.16), encoded by ACAA1 or HSD17B10 or ACADVL or HADHA or ACADL or ACADM or ECHS1 or HADHB or HADH or ACAA2 or ACAD9. Closed in the default model.
- (11Z,14Z,17Z)-eicosatrienoyl-CoA + 9 CoA + 6 FAD + 9 H2O + 9 NAD+ → 10 acetyl-CoA + 6 FADH2 + 9 H+ + 9 NADH in the mitochondria. MAR03431 (EC 4.2.1.17, 1.1.1.35, 1.1.1.211, 1.3.8.7, 1.3.8.8, 1.3.8.9, 2.3.1.16), encoded by ACAA1 or HSD17B10 or ACADVL or HADHA or ACADL or ACADM or ECHS1 or HADHB or HADH or ACAA2 or ACAD9. Closed in the default model.
- 13,16,19-docosatrienoyl-CoA + 10 CoA + 7 FAD + 10 H2O + 10 NAD+ → 11 acetyl-CoA + 7 FADH2 + 10 H+ + 10 NADH in the mitochondria. MAR03432 (EC 4.2.1.17, 1.1.1.35, 1.1.1.211, 1.3.8.7, 1.3.8.8, 1.3.8.9, 2.3.1.16), encoded by ACAA1 or HSD17B10 or ACADVL or HADHA or ACADL or ACADM or ECHS1 or HADHB or HADH or ACAA2 or ACAD9. Closed in the default model.
- 10,13,16,19-docosatetraenoyl-CoA + 10 CoA + 6 FAD + 10 H2O + 10 NAD+ → 11 acetyl-CoA + 6 FADH2 + 10 H+ + 10 NADH in the mitochondria. MAR03433 (EC 4.2.1.17, 1.1.1.35, 1.1.1.211, 1.3.8.7, 1.3.8.8, 1.3.8.9, 2.3.1.16), encoded by ACAA1 or HSD17B10 or ACADVL or HADHA or ACADL or ACADM or ECHS1 or HADHB or HADH or ACAA2 or ACAD9. Closed in the default model.

Genes: ACADVL, ACADL, ACADM, ACAD9, HADHA, EHHADH, ECHS1, HSD17B10, HADH, HADHB, ACAA2, ACADSB, ACAA1